Organism: Mus musculus
Category: Metabolic

Summary:
A triglyceride (TG, triacylglycerol, TAG, or triacylglyceride) is an ester derived from glycerol and three fatty acids. Triglycerides are the main constituents of body fat in humans and other animals, as well as vegetable fat. They are also present in the blood to enable the bidirectional transference of adipose fat and blood glucose from the liver, and are a major component of human skin oils (Wikipedia). De novo biosynthesis of triglycerides is also known as the phosphatidic acid pathway, and it is mainly associated with the liver and adipose tissue. All membrane-localized enzymes are coloured dark green in the image. First, dihydroxyacetone phosphate (or glycerone phosphate) from glycolysis is used by the cytosolic enzyme glycerol-3-phosphate dehydrogenase [NAD(+)] to synthesize sn-glycerol 3-phosphate. Second, the mitochondrial outer membrane enzyme glycerol-3-phosphate acyltransferase esterifies an acyl-group to the sn-1 position of sn-glycerol 3-phosphate to form 1-acyl-sn-glycerol 3-phosphate (lysophosphatidic acid or LPA). The next three steps are localized to the endoplasmic reticulum membrane. The enzyme 1-acyl-sn-glycerol-3-phosphate acyltransferase converts LPA into phosphatidic acid (1,2-diacyl-sn-glycerol 3-phosphate) by esterifying an acyl-group to the sn-2 position of the glycerol backbone. Next, magnesium-dependent phosphatidate phosphatase catalyzes the conversion of phosphatidic acid into diacylglycerol. Last, the enzyme diacylglycerol O-acyltransferase synthesizes triacylglycerol from diacylglycerol and a fatty acyl-CoA.

Reactions and transport:
1. NADH + Dihydroxyacetone phosphate + Hydrogen Ion => NAD + Glycerol 3-phosphate; enzyme: Glycerol-3-phosphate dehydrogenase [NAD(+)], cytoplasmic (Gpd1)
2. Pentadecanoyl-CoA + Glycerol 3-phosphate => Coenzyme A + LPA(15:0/0:0); enzyme: Glycerol-3-phosphate acyltransferase 1, mitochondrial (Gpam)
3. Transport: LPA(15:0/0:0) [Mitochondrial Outer Membrane] => LPA(15:0/0:0) [Endoplasmic Reticulum Membrane]
4. LPA(15:0/0:0) + Eicosadienoyl-CoA => Coenzyme A + PA(15:0/20:2(11Z,14Z)); enzyme: 1-acyl-sn-glycerol-3-phosphate acyltransferase beta (Agpat2)
5. Water + PA(15:0/20:2(11Z,14Z)) => DG(15:0/20:2(11Z,14Z)/0:0) + Phosphate; enzyme: Phosphatidate phosphatase LPIN1 (Lpin1)
6. Eicosapentaenoyl-CoA + DG(15:0/20:2(11Z,14Z)/0:0) => Coenzyme A + TG(15:0/20:2(11Z,14Z)/20:5(5Z,8Z,11Z,14Z,17Z)); enzyme: Diacylglycerol O-acyltransferase 1 (Dgat1)

Linked pathways:
Glycolysis via Dihydroxyacetone phosphate

Proteins:
Diacylglycerol O-acyltransferase 1 (Dgat1, Q9Z2A7); Glycerol-3-phosphate acyltransferase 1, mitochondrial (Gpam, Q61586); Phosphatidate phosphatase LPIN1 (Lpin1, Q91ZP3); 1-acyl-sn-glycerol-3-phosphate acyltransferase beta (Agpat2, Q8K3K7); Glycerol-3-phosphate dehydrogenase [NAD(+)], cytoplasmic (Gpd1, P13707)

Metabolites:
Coenzyme A; DG(15:0/20:2(11Z,14Z)/0:0); Dihydroxyacetone phosphate; Eicosadienoyl-CoA; Eicosapentaenoyl-CoA; Glycerol 3-phosphate; Hydrogen Ion; LPA(15:0/0:0); NAD; NADH; PA(15:0/20:2(11Z,14Z)); Pentadecanoyl-CoA; Phosphate; TG(15:0/20:2(11Z,14Z)/20:5(5Z,8Z,11Z,14Z,17Z)); Water

Pathway: De Novo Triacylglycerol Biosynthesis TG(15:0/20:2(11Z,14Z)/20:5(5Z,8Z,11Z,14Z,17Z)) (SMP0065007, PW066017)